One subsystem of KBase model GCF_000008465.1, a genome-scale metabolic model of Idiomarina loihiensis L2TR: 14 reactions and 11 genes.
The model file names no subsystems; reactions are grouped by the subsystem or pathway that their identifiers have in BiGG, VMH, KEGG or MetaCyc, so a group may be only a fragment of its pathway.

1. Nicotinamide ribonucleotide phosphohydrolase, EC 3.1.3.5
   H2O + Nicotinamide ribonucleotide → Phosphate + N-Ribosylnicotinamide  (cytosol)
   Genes: IL_RS08525

2. N-Ribosylnicotinamide:orthophosphate ribosyltransferase, EC 2.4.2.1
   Phosphate + N-Ribosylnicotinamide ⇌ H+ + Nicotinamide + Ribose 1-phosphate  (cytosol)
   Genes: deoD

3. Nicotinamide amidohydrolase, EC 3.5.1.19, 3.5.1.4
   H2O + Nicotinamide → NH3 + Niacin  (cytosol)
   Genes: IL_RS00530

4. Nicotinate D-ribonucleoside:orthophosphate ribosyltransferase, EC 2.4.2.1
   Phosphate + Nicotinate D-ribonucleoside ⇌ H+ + Niacin + Ribose 1-phosphate  (cytosol)
   Genes: deoD

5. Nicotinate D-ribonucleotide:diphosphate phosphoribosyltransferase, EC 2.4.2.11
   PPi + Nicotinate ribonucleotide ⇌ PRPP + Niacin  (cytosol)
   Genes: IL_RS00525

6. Nicotinate-nucleotide:pyrophosphate phosphoribosyltransferase (carboxylating), EC 2.4.2.19
   H+ + PRPP + Quinolinate → CO2 + PPi + Nicotinate ribonucleotide  (cytosol)
   Genes: nadC

7. Nicotinate D-ribonucleotide phosphohydrolase, EC 3.1.3.5
   H2O + Nicotinate ribonucleotide → Phosphate + Nicotinate D-ribonucleoside  (cytosol)
   Genes: IL_RS08525

8. ATP:nicotinamide-nucleotide adenylyltransferase, EC 2.7.7.1, 2.7.7.18
   ATP + Nicotinate ribonucleotide ⇌ PPi + Deamido-NAD  (cytosol)
   Genes: nadD

9. Deamido-NAD+:L-glutamine amido-ligase (AMP-forming), EC 6.3.5.1
   H2O + ATP + L-Glutamine + Deamido-NAD → NAD + PPi + AMP + L-Glutamate + 2 H+  (cytosol)
   Genes: IL_RS06100

10. deamido-NAD+:ammonia ligase (AMP-forming), EC 6.3.1.5, 6.3.5.1
   ATP + NH3 + Deamido-NAD → NAD + PPi + AMP + 2 H+  (cytosol)
   Genes: IL_RS06100

11. NADPH:NAD+ oxidoreductase (B-specific), EC 1.6.1.1, 1.6.1.2, 1.6.1.3
   NAD + NADPH ⇌ NADH + NADP  (cytosol)
   Genes: sthA

12. ATP:NAD+ 2'-phosphotransferase, EC 2.7.1.23
   ATP + NAD ⇌ NADP + ADP + H+  (cytosol)
   Genes: nadK

13. L-aspartate:oxygen oxidoreductase, EC 1.4.3.16
   O2 + L-Aspartate → H2O2 + H+ + Iminoaspartate  (cytosol)
   Genes: nadB

14. glycerone phosphate:iminosuccinate alkyltransferase (cyclizing), EC 2.5.1.72
   Glycerone-phosphate + Iminoaspartate → 2 H2O + Phosphate + Quinolinate  (cytosol)
   Genes: nadA

Genes: nadA, IL_RS08525, IL_RS06100, nadC, IL_RS00530, nadD, deoD, sthA, IL_RS00525, nadK, nadB

Subsystem: Nicotinate and nicotinamide metabolism